Path2Models BMID000000140255: One carbon pool by folate
Organism: Acinetobacter baumannii (strain ACICU)
26 reactions and 27 genes.
The model assigns no subsystems; reactions are grouped by the KEGG pathway of their KEGG reaction, so a group may be only a fragment of its pathway. Arrows are two-way because the pipeline did not curate directions.

- (6R)-5,10-methylenetetrahydrofolate + dUMP <-> dTMP + dihydrofolate(2-) in the intracellular. 5,10-Methylenetetrahydrofolate:dUMP C-methyltransferase (EC 2.1.1.45), encoded by ACICU_00468 or MetaCyc_GI27_489_MONOMER.
- H(+) + NADH(2-) + dihydrofolate(2-) <-> (6S)-5,6,7,8-tetrahydrofolate + NAD(+) in the intracellular. 5,6,7,8-tetrahydrofolate:NAD+ oxidoreductase (EC 1.5.1.3), encoded by ACICU_00467.
- H(+) + NADH(2-) + folate <-> dihydrofolate(2-) + NAD(+) in the intracellular. dihydrofolate:NAD+ oxidoreductase (EC 1.5.1.3), encoded by ACICU_00467.
- H(+) + dihydrofolate(2-) + NADPH <-> NADP(+) + (6S)-5,6,7,8-tetrahydrofolate in the intracellular. 5,6,7,8-tetrahydrofolate:NADP+ oxidoreductase (EC 1.5.1.3), encoded by ACICU_00467 or MetaCyc_GI27_488_MONOMER or MetaCyc_GI27_1965_MONOMER.
- H(+) + NADPH + folate <-> dihydrofolate(2-) + NADP(+) in the intracellular. dihydrofolate:NADP+ oxidoreductase (EC 1.5.1.3), encoded by ACICU_00467.
- H(+) + (6R)-5,10-methylenetetrahydrofolate + NADPH <-> 5-methyltetrahydrofolate(2-) + NADP(+) in the intracellular. 5-methyltetrahydrofolate:NADP+ oxidoreductase (EC 1.5.1.20, 1.7.99.5), encoded by ACICU_02537.
- L-methionine zwitterion + (6S)-5,6,7,8-tetrahydrofolate <-> homocysteine zwitterion + 5-methyltetrahydrofolate(2-) in the intracellular. 5-Methyltetrahydrofolate:L-homocysteine S-methyltransferase (EC 2.1.1.13, 2.1.1.14), encoded by ACICU_00933 or ACICU_00678 or MetaCyc_GI27_918_MONOMER or MetaCyc_GI27_966_MONOMER.
- H(+) + NADH(2-) + (6R)-5,10-methylenetetrahydrofolate <-> 5-methyltetrahydrofolate(2-) + NAD(+) in the intracellular. 5-methyltetrahydrofolate:NAD+ oxidoreductase (EC 1.5.1.20), encoded by ACICU_02537 or MetaCyc_GI27_1903_MONOMER or MetaCyc_GI27_1904_MONOMER or MetaCyc_GI27_2580_MONOMER.
- 2 H(+) + 2 reduced ferredoxin + (6R)-5,10-methylenetetrahydrofolate <-> 2 oxidized ferredoxin + 5-methyltetrahydrofolate(2-) in the intracellular. 5-methyltetrahydrofolate:ferredoxin oxidoreductase (EC 1.5.7.1), encoded by ACICU_02537 or MetaCyc_GI27_1903_MONOMER or MetaCyc_GI27_1904_MONOMER or MetaCyc_GI27_2580_MONOMER.
- H(+) + 5-methyltetrahydrofolate(2-) + dimethyl sulfide <-> trimethylsulfonium + (6S)-5,6,7,8-tetrahydrofolate in the intracellular. Trimethylsulfonium:tetrahydrofolate N-methyltransferase (EC 2.1.1.19), no gene assigned.
- H(+) + N(2)-formyl-N(1)-(5-phospho-D-ribosyl)glycinamide(2-) + (6S)-5,6,7,8-tetrahydrofolate <-> 10-formyltetrahydrofolate(2-) + N(1)-(5-phospho-D-ribosyl)glycinamide(1-) in the intracellular. 10-Formyltetrahydrofolate:5'-phosphoribosylglycinamide formyltransferase (EC 2.1.2.2), encoded by ACICU_01513 or ACICU_02850 or ACICU_02389 or MetaCyc_GI27_2898_MONOMER.
- 10-formyltetrahydrofolate(2-) + 5-amino-1-(5-phospho-D-ribosyl)imidazole-4-carboxamide(2-) <-> 5-formamido-1-(5-phospho-D-ribosyl)imidazole-4-carboxamide(2-) + (6S)-5,6,7,8-tetrahydrofolate in the intracellular. 10-Formyltetrahydrofolate:5'-phosphoribosyl-5-amino-4-imidazolecarboxamide formyltransferase (EC 2.1.2.3), encoded by ACICU_02389 or ACICU_01513 or ACICU_02850 or MetaCyc_GI27_2427_MONOMER.
- (6R)-5,10-methylenetetrahydrofolate + H2O + glycine <-> L-serine + (6S)-5,6,7,8-tetrahydrofolate in the intracellular. 5,10-Methylenetetrahydrofolate:glycine hydroxymethyltransferase (EC 2.1.2.1), encoded by ACICU_02507 or MetaCyc_GI27_2549_MONOMER.
- H2O + 10-formyltetrahydrofolate(2-) <-> H(+) + formate + (6S)-5,6,7,8-tetrahydrofolate in the intracellular. 10-Formyltetrahydrofolate amidohydrolase (EC 3.5.1.10), encoded by ACICU_00461 or MetaCyc_GI27_482_MONOMER.
- ATP + formate + (6S)-5,6,7,8-tetrahydrofolate <-> 10-formyltetrahydrofolate(2-) + ADP + phosphate in the intracellular. Formate:tetrahydrofolate ligase (ADP-forming) (EC 3.5.4.9, 6.3.4.3), encoded by ACICU_01513 or ACICU_02389 or ACICU_02850.
- H2O + (6R)-5,10-methenyltetrahydrofolate <-> H(+) + 10-formyltetrahydrofolate(2-) in the intracellular. 5,10-Methenyltetrahydrofolate 5-hydrolase (decyclizing) (EC 3.5.4.9, 6.3.4.3), encoded by ACICU_02919 or MetaCyc_GI27_2968_MONOMER.
- (6S)-5,6,7,8-tetrahydrofolate + N-formylmethionyl-tRNA(fMet) <-> 10-formyltetrahydrofolate(2-) + Met-tRNA(Met) in the intracellular. 10-Formyltetrahydrofolate:L-methionyl-tRNA N-formyltransferase (EC 2.1.2.9), encoded by ACICU_03655.
- H2O + N(1)-(5-phospho-D-ribosyl)glycinamide(1-) + (6R)-5,10-methenyltetrahydrofolate <-> 2 H(+) + N(2)-formyl-N(1)-(5-phospho-D-ribosyl)glycinamide(2-) + (6S)-5,6,7,8-tetrahydrofolate in the intracellular. R04326 (EC 2.1.2.2), encoded by ACICU_01513 or ACICU_02850.
- 2 H(+) + 2 NADH(2-) + folate <-> (6S)-5,6,7,8-tetrahydrofolate + 2 NAD(+) in the intracellular. 5,6,7,8-tetrahydrofolate:NAD+ oxidoreductase (EC 1.5.1.3), encoded by ACICU_00467.
- (6R)-5,10-methylenetetrahydrofolate + NAD(+) <-> NADH(2-) + (6R)-5,10-methenyltetrahydrofolate in the intracellular. 5,10-methylenetetrahydrofolate:NAD+ oxidoreductase (EC 1.5.1.15, 1.5.1.5), encoded by ACICU_02919 or MetaCyc_GI27_2968_MONOMER.
- (6R)-5,10-methylenetetrahydrofolate + NADP(+) <-> (6R)-5,10-methenyltetrahydrofolate + NADPH in the intracellular. 5,10-methylenetetrahydrofolate:NADP+ oxidoreductase (EC 1.5.1.5), encoded by ACICU_02919 or MetaCyc_GI27_2968_MONOMER.
- H(+) + ATP + 5-Formyltetrahydrofolate <-> H(+) + (6R)-5,10-methenyltetrahydrofolate + ADP + phosphate in the intracellular. 5-Formyltetrahydrofolate cyclo-ligase (ADP-forming) (EC 6.3.3.2), encoded by ACICU_00995.
- 2 H(+) + 2 NADPH + folate <-> 2 NADP(+) + (6S)-5,6,7,8-tetrahydrofolate in the intracellular. 5,6,7,8-tetrahydrofolate:NADP+ oxidoreductase (EC 1.5.1.3), encoded by ACICU_00467.
- L-glutamate + 5-formimidoyltetrahydrofolate(2-) <-> N-formimidoyl-L-glutamate(1-) + (6S)-5,6,7,8-tetrahydrofolate in the intracellular. 5-Formiminotetrahydrofolate:L-glutamate N-formiminotransferase (EC 2.1.2.5, 4.3.1.4), encoded by ACICU_03598.
- D-alanine zwitterion + (6R)-5,10-methylenetetrahydrofolate + H2O <-> 2-methylserine zwitterion + (6S)-5,6,7,8-tetrahydrofolate in the intracellular. 5,10-Methylenetetrahydrofolate:D-alanine 2-hydroxymethyltransferase (EC 2.1.2.7), encoded by ACICU_02507.
- NH4(+) + dihydrolipoylprotein + (6R)-5,10-methylenetetrahydrofolate <-> (6S)-5,6,7,8-tetrahydrofolate + S(8)-aminomethyldihydrolipoylprotein in the intracellular. S-aminomethyldihydrolipoylprotein:(6S)-tetrahydrofolate aminomethyltransferase (ammonia-forming) (EC 2.1.2.10), encoded by ACICU_02507.

Genes: ACICU_01513, ACICU_02850, ACICU_02389, MetaCyc_GI27_2898_MONOMER, MetaCyc_GI27_2427_MONOMER, ACICU_00468, MetaCyc_GI27_489_MONOMER, ACICU_02507, MetaCyc_GI27_2549_MONOMER, ACICU_00933, ACICU_00678, MetaCyc_GI27_918_MONOMER, MetaCyc_GI27_966_MONOMER, ACICU_00461, MetaCyc_GI27_482_MONOMER, ACICU_00467, MetaCyc_GI27_488_MONOMER, MetaCyc_GI27_1965_MONOMER, ACICU_02537, MetaCyc_GI27_1903_MONOMER, MetaCyc_GI27_1904_MONOMER, MetaCyc_GI27_2580_MONOMER, ACICU_02919, MetaCyc_GI27_2968_MONOMER, ACICU_00995, ACICU_03655, ACICU_03598